Beta-alanine metabolism in Neisseria sicca ATCC 29256
Subsystem of AGORA2 Neisseria sicca ATCC 29256, a genome-scale metabolic model of Neisseria sicca ATCC 29256, version 2.01. It holds 4 reactions and 3 genes.
Reactions are grouped by the subsystem they have in other AGORA2 strains.

1. Aminobutyraldehyde Dehydrogenase, EC 1.2.1.-, 1.2.1.19, 1.2.1.3
   4-Aminobutanal + Water + Nicotinamide adenine dinucleotide => 4-Aminobutanoate + 2 proton + Nicotinamide adenine dinucleotide - reduced  (cytoplasm)
   Genes: NEISICOT_RS10760 or NEISICOT_RS02600

2. 4-Aminobutyraldehyde:nad[c]+ oxidoreductase, EC 1.2.1.3
   4-Aminobutanal + Water + Nicotinamide adenine dinucleotide phosphate <=> 4-Aminobutanoate + 2 proton + Nicotinamide adenine dinucleotide phosphate - reduced  (cytoplasm)
   Genes: NEISICOT_RS02600 or NEISICOT_RS10760

3. Aspartate 1-Decarboxylase, EC 4.1.1.11, 4.1.1.15
   L-aspartate + proton => beta-alanine + Carbon dioxide  (cytoplasm)
   Genes: NEISICOT_RS02550

4. Beta-Aminopropion Aldehyde:NAD+ Oxidoreductase
   beta-Aminopropion aldehyde + Water + Nicotinamide adenine dinucleotide => beta-alanine + 2 proton + Nicotinamide adenine dinucleotide - reduced  (cytoplasm)
   Genes: NEISICOT_RS02600 or NEISICOT_RS10760

Genes: NEISICOT_RS10760, NEISICOT_RS02600, NEISICOT_RS02550